Path2Models BMID000000140449: Alanine, aspartate and glutamate metabolism
Organism: Salmonella choleraesuis (strain SC-B67)
32 reactions and 59 genes.
The model assigns no subsystems; reactions are grouped by the KEGG pathway of their KEGG reaction, so a group may be only a fragment of its pathway. Arrows are two-way because the pipeline did not curate directions.

reaction | equation | compartment | EC | gene rule | PMID
MNXR55597_i: 5-phosphoribosylamine:diphosphate phospho-alpha-D-ribosyltransferase (glutamate-amidating) | H2O + L-glutamine zwitterion + 5-phosphoribosyl diphosphate ⇌ diphosphate(3-) + 5-phosphonato-D-ribosylaminium(1-) + L-glutamate | intracellular | 2.4.2.14 | SC2364 or MetaCyc_GH9O_607_MONOMER | -
MNXR33037_i: hydrogen-carbonate:L-glutamine amido-ligase (ADP-forming, carbamate-phosphorylating) | H2O + 2 ATP + L-glutamine zwitterion + bicarbonate ⇌ 2 H(+) + carbamoyl phosphate(2-) + 2 ADP + L-glutamate + phosphate | intracellular | 6.3.5.5 | SC0060 or SC0061 or MetaCyc_GH9O_81_MONOMER or MetaCyc_GH9O_82_MONOMER | -
MNXR856_i: carbamoyl-phosphate:L-aspartate carbamoyltransferase | H(+) + N-carbamoyl-L-aspartate(2-) + phosphate ⇌ carbamoyl phosphate(2-) + L-aspartate(1-) | intracellular | 2.1.3.2 | SC4314 or SC4315 or MetaCyc_GH9O_5602_MONOMER or MetaCyc_GH9O_5603_MONOMER | -
MNXR54990_i: IMP:L-aspartate ligase (GDP-forming) | H(+) + IMP(2-) + L-aspartate(1-) + GTP ⇌ 2 H(+) + GDP(2-) + N(6)-(1,2-dicarboxylatoethyl)-AMP(4-) + phosphate | intracellular | 6.3.4.4 | SC4242 or MetaCyc_GH9O_5488_MONOMER | -
MNXR514_i: N6-(1,2-dicarboxyethyl)AMP AMP-lyase (fumarate-forming) | AMP + fumarate(2-) ⇌ N(6)-(1,2-dicarboxylatoethyl)-AMP(4-) | intracellular | 4.3.2.2 | SC1183 or MetaCyc_GH9O_2279_MONOMER | -
MNXR844_i: L-aspartate:ammonia ligase (AMP-forming) | H(+) + diphosphate(3-) + AMP + L-asparagine zwitterion ⇌ NH4(+) + ATP + L-aspartate(1-) | intracellular | 6.3.1.1, 6.3.5.4 | SC3790 or SC0701 or SC1316 or SC3046 or SC3532 or MetaCyc_GH9O_2859_MONOMER or MetaCyc_GH9O_4811_MONOMER | -
MNXR33036_i: L-aspartate:L-glutamine amido-ligase (AMP-forming) | H2O + ATP + L-glutamine zwitterion + L-aspartate(1-) ⇌ H(+) + diphosphate(3-) + AMP + L-asparagine zwitterion + L-glutamate | intracellular | 6.3.5.4 | SC0701 or SC1316 or SC3046 or SC3532 or SC3790 or SC3268 or SC3269 or MetaCyc_GH9O_2859_MONOMER or MetaCyc_GH9O_4811_MONOMER | -
MNXR842_i: L-Asparagine amidohydrolase | NH4(+) + L-aspartate(1-) ⇌ L-asparagine zwitterion + H2O | intracellular | 3.5.1.1, 3.5.1.38, 3.5.5.4 | SC1316 or SC3046 or SC3532 or SC0701 or SC3790 or MetaCyc_GH9O_2047_MONOMER or MetaCyc_GH9O_2647_MONOMER or MetaCyc_GH9O_3861_MONOMER | -
MNXR32641_i: L-Aspartate:2-oxoglutarate aminotransferase | oxaloacetate + L-glutamate ⇌ 2-oxoglutarate + L-aspartate(1-) | intracellular | 2.6.1.1 | SC0955 or MetaCyc_GH9O_5222_MONOMER | -
MNXR32635_i: L-Alanine:2-oxoglutarate aminotransferase | pyruvate + L-glutamate ⇌ 2-oxoglutarate + L-alanine zwitterion | intracellular | 2.6.1.2 | SC2332 | -
MNXR31609_i: L-Glutamate:NADP+ oxidoreductase (transaminating) | H(+) + 2-oxoglutarate + L-glutamine zwitterion + NADPH ⇌ NADP(+) + 2 L-glutamate | intracellular | 1.4.1.13 | SC3268 or SC3269 or SC0955 or SC1321 or SC1788 or SC0701 or MetaCyc_GH9O_4143_MONOMER or MetaCyc_GH9O_4144_MONOMER | -
MNXR31608_i: L-glutamate:NAD+ oxidoreductase (transaminating) | H(+) + NADH(2-) + 2-oxoglutarate + L-glutamine zwitterion ⇌ NAD(+) + 2 L-glutamate | intracellular | 1.4.1.14 | SC3268 or SC3269 or SC0955 or SC1321 or SC1788 or SC0701 or MetaCyc_GH9O_4143_MONOMER or MetaCyc_GH9O_4144_MONOMER | -
MNXR32818_i: L-glutamate:NAD+ oxidoreductase (deaminating) | H2O + NAD(+) + L-glutamate ⇌ H(+) + NADH(2-) + NH4(+) + 2-oxoglutarate | intracellular | 1.4.1.2, 1.4.1.3, 1.4.1.4 | SC1788 or SC1321 or SC0955 or SC3268 or SC3269 or MetaCyc_GH9O_2041_MONOMER | -
MNXR33333_i: L-Glutamate:NADP+ oxidoreductase (deaminating) | H2O + NADP(+) + L-glutamate ⇌ H(+) + NH4(+) + 2-oxoglutarate + NADPH | intracellular | 1.4.1.13, 1.4.1.2, 1.4.1.3, 1.4.1.4 | SC1788 or SC1321 or SC0955 or SC3268 or SC3269 or MetaCyc_GH9O_2041_MONOMER or MetaCyc_GH9O_4143_MONOMER or MetaCyc_GH9O_4144_MONOMER | -
MNXR30569_i: 4-aminobutanoate:2-oxoglutarate aminotransferase | 4-oxobutanoate + L-glutamate ⇌ 4-aminobutanoate + 2-oxoglutarate | intracellular | 2.6.1.19 | SC2724 or MetaCyc_GH9O_3460_MONOMER | -
MNXR22781_i: 4-aminobutyrate transaminase (pyruvate dependent) | 4-oxobutanoate + L-alanine zwitterion ⇌ 4-aminobutanoate + pyruvate | intracellular | 2.6.1.-, 2.6.1.96 | SC2724 | -
MNXR574_i: L-Alanine:glyoxylate aminotransferase | pyruvate + glycine ⇌ L-alanine zwitterion + glyoxylate | intracellular | 2.6.1.44 | SC2332 | -
MNXR621_i: L-Alanine:NAD+ oxidoreductase (deaminating) | H2O + L-alanine zwitterion + NAD(+) ⇌ H(+) + NADH(2-) + NH4(+) + pyruvate | intracellular | 1.4.1.1 | SC2332 | -
MNXR4909_i: Succinate-semialdehyde:NAD+ oxidoreductase | 2 H(+) + NADH(2-) + succinate(2-) ⇌ 4-oxobutanoate + H2O + NAD(+) | intracellular | 1.2.1.16, 1.2.1.24 | SC2723 | -
MNXR32068_i: (S)-1-pyrroline-5-carboxylate:NAD+ oxidoreductase | 2 H2O + (S)-1-pyrroline-5-carboxylate + NAD(+) ⇌ H(+) + NADH(2-) + L-glutamate | intracellular | 1.5.1.-, 1.5.1.12 | SC1074 | -
MNXR32767_i: L-Glutamate:ammonia ligase (ADP-forming) | H(+) + L-glutamine zwitterion + ADP + phosphate ⇌ NH4(+) + ATP + L-glutamate | intracellular | 6.3.1.2 | SC3899 or SC1542 or MetaCyc_GH9O_4960_MONOMER | -
MNXR32746_i: L-Glutamine amidohydrolase | H2O + L-glutamine zwitterion ⇌ NH4(+) + L-glutamate | intracellular | 1.4.1.13, 1.4.7.1, 3.5.1.2, 3.5.1.38, 4.3.3.6, 6.3.5.4, 6.3.5.5 | SC1542 or SC3899 or MetaCyc_GH9O_81_MONOMER or MetaCyc_GH9O_82_MONOMER or MetaCyc_GH9O_1776_MONOMER or MetaCyc_GH9O_2859_MONOMER or MetaCyc_GH9O_4143_MONOMER or MetaCyc_GH9O_4144_MONOMER or MetaCyc_GH9O_4811_MONOMER | -
MNXR32829_i: (S)-1-pyrroline-5-carboxylate:NADP+ oxidoreductase | 2 H2O + (S)-1-pyrroline-5-carboxylate + NADP(+) ⇌ H(+) + NADPH + L-glutamate | intracellular | 1.5.1.12 | SC1074 or MetaCyc_GH9O_2420_MONOMER | -
MNXR37162_i: L-glutamine:D-fructose-6-phosphate isomerase (deaminating) | L-glutamine zwitterion + beta-D-fructofuranose 6-phosphate(2-) ⇌ 2-ammonio-2-deoxy-D-glucopyranose 6-phosphate(1-) + L-glutamate | intracellular | 2.6.1.16 | SC3774 or SC0705 or SC1171 or MetaCyc_GH9O_4792_MONOMER | -
MNXR863_i: L-Aspartic acid:oxygen oxidoreductase (deaminating) | H2O + dioxygen + L-aspartate(1-) ⇌ NH4(+) + hydrogen peroxide + oxaloacetate | intracellular | 1.4.3.15, 1.4.3.16, 1.4.3.2 | SC2646 | -
MNXR869_i: L-Aspartate ammonia-lyase | NH4(+) + fumarate(2-) ⇌ L-aspartate(1-) | intracellular | 3.5.1.38, 4.3.1.1 | SC4204 or MetaCyc_GH9O_5444_MONOMER | -
MNXR6487_i: aspartate racemase | D-aspartate(1-) ⇌ L-aspartate(1-) | intracellular | 5.1.1.13 | SC4365 | -
MNXR783_i: L-Citrulline:L-aspartate ligase (AMP-forming) | H(+) + diphosphate(3-) + AMP + (N(omega)-L-arginino)succinate(1-) ⇌ L-citrulline zwitterion + ATP + L-aspartate(1-) | intracellular | 6.3.4.5 | SC3231 or MetaCyc_GH9O_4092_MONOMER | -
MNXR14595_i: L-alanine:oxaloacetate aminotransferase | pyruvate + L-aspartate(1-) ⇌ L-alanine zwitterion + oxaloacetate | intracellular | 2.6.1.12 | SC2332 | -
MNXR6370_i: Carbon-dioxide:ammonia ligase (ADP-forming,carbamate-phosphorylating) | 3 H(+) + carbamoyl phosphate(2-) + 2 ADP + phosphate ⇌ CO(2) + NH4(+) + H2O + 2 ATP | intracellular | 6.3.4.16 | SC0571 or SC4320 or MetaCyc_GH9O_81_MONOMER or MetaCyc_GH9O_82_MONOMER | -
MNXR4910_i: Succinate-semialdehyde:NADP+ oxidoreductase | 2 H(+) + succinate(2-) + NADPH ⇌ 4-oxobutanoate + H2O + NADP(+) | intracellular | 1.2.1.16, 1.2.1.79 | SC2723 or MetaCyc_GH9O_1777_MONOMER or MetaCyc_GH9O_3459_MONOMER | -
MNXR782_i: 2-(Nomega-L-arginino)succinate arginine-lyase (fumarate-forming) | L-argininium(1+) + fumarate(2-) ⇌ (N(omega)-L-arginino)succinate(1-) | intracellular | 4.3.2.1 | SC4013 or MetaCyc_GH9O_5098_MONOMER | -

Genes: SC2364, MetaCyc_GH9O_607_MONOMER, SC1183, MetaCyc_GH9O_2279_MONOMER, SC4242, MetaCyc_GH9O_5488_MONOMER, SC0060, SC0061, MetaCyc_GH9O_81_MONOMER, MetaCyc_GH9O_82_MONOMER, SC4314, SC4315, MetaCyc_GH9O_5602_MONOMER, MetaCyc_GH9O_5603_MONOMER, SC3790, SC0701, SC1316, SC3046, SC3532, MetaCyc_GH9O_2859_MONOMER, MetaCyc_GH9O_4811_MONOMER, SC3268, SC3269, MetaCyc_GH9O_2047_MONOMER, MetaCyc_GH9O_2647_MONOMER, MetaCyc_GH9O_3861_MONOMER, SC4365, SC2646, SC0955, MetaCyc_GH9O_5222_MONOMER, SC3231, MetaCyc_GH9O_4092_MONOMER, SC4204, MetaCyc_GH9O_5444_MONOMER, SC4013, MetaCyc_GH9O_5098_MONOMER, SC2332, SC2723, MetaCyc_GH9O_1777_MONOMER, MetaCyc_GH9O_3459_MONOMER, SC1321, SC1788, MetaCyc_GH9O_4143_MONOMER, MetaCyc_GH9O_4144_MONOMER, MetaCyc_GH9O_2041_MONOMER, SC2724, MetaCyc_GH9O_3460_MONOMER, SC3899, SC1542, MetaCyc_GH9O_4960_MONOMER, MetaCyc_GH9O_1776_MONOMER, SC1074, MetaCyc_GH9O_2420_MONOMER, SC3774, SC0705, SC1171, MetaCyc_GH9O_4792_MONOMER, SC0571, SC4320